One subsystem of outputD (diCenzo-GC/Tn-Core), a genome-scale metabolic model of an organism or community that the file does not name: 18 reactions and 8 genes.
The model file names no subsystems; reactions are grouped by the subsystem or pathway that their identifiers have in BiGG, VMH, KEGG or MetaCyc, so a group may be only a fragment of its pathway.

1. 3 Hydroxytetradecanoly acyl carrier protein UDP N acetyl, EC 2.3.1.129
   HMA + UDP-N-acetylglucosamine -> ACP + UDP-3-O-(beta-hydroxymyristoyl)-N-acetylglucosamine  (cytosol)
   Genes: smc02091

2. UDP-3-O-acetylglucosamine deacetylase, EC 3.5.1.108
   H2O + UDP-3-O-(beta-hydroxymyristoyl)-N-acetylglucosamine <-> Acetate + UDP-3-O-(beta-hydroxymyristoyl)-D-glucosamine  (cytosol)
   Genes: smc01875

3. UDP-3-O-(3-hydroxymyristoyl)glucosamine acyltransferase, EC 2.3.1.191
   HMA + UDP-3-O-(beta-hydroxymyristoyl)-D-glucosamine -> H+ + ACP + UDP-2,3-bis(3-hydroxytetradecanoyl)glucosamine  (cytosol)
   Genes: smc02093

4. UDP-2,3-bis(3-hydroxytetradecanoyl)-beta-D-glucosamine:2,3-bis-(3-, EC 2.4.1.182
   Lipid X + UDP-2,3-bis(3-hydroxytetradecanoyl)glucosamine <-> UDP + Lipid A disaccharide  (cytosol)
   Genes: smc02089

5. ATP:2,3,2',3'-tetrakis(3-hydroxytetradecanoyl)-D-glucosaminyl-beta-, EC 2.7.1.130
   ATP + Lipid A disaccharide <-> ADP + Lipid IV(A)  (cytosol)
   Genes: smc00892

6. 3-deoxy-D-manno-octulosonic acid transferase, EC 2.4.99.12
   CMP-KDO + Lipid IV(A) -> CMP + KDO-lipid IV(A)  (cytosol)
   Genes: unknown gene

7. 3-deoxy-D-manno-octulosonic acid transferase, EC 2.4.99.13
   CMP-KDO + KDO-lipid IV(A) -> CMP + kdo2-lipid iva  (cytosol)
   Genes: unknown gene

8. Endotoxin Synthesis (lauroyl transferase), EC 2.3.1.-, 2.3.1.241
   Dodecanoyl-ACP + kdo2-lipid iva -> ACP + Lauroyl-KDO2-lipid IV(A)  (cytosol)
   Genes: smc04268

9. Endotoxin Synthesis (myristoyl transferase), EC 2.3.1.-
   Lauroyl-KDO2-lipid IV(A) + Myristoyl-ACP -> ACP + kdo2-lipid a  (cytosol)
   Genes: unknown gene

10. UDP-2,3-bis(3-hydroxytetradecanoyl)glucosamine diphosphatase, EC 3.6.1.54
   H2O + UDP-2,3-bis(3-hydroxytetradecanoyl)glucosamine -> UMP + Lipid X  (cytosol)
   Genes: unknown gene

11. 2-Dehydro-3-deoxy-D-octonate-8-phosphate, EC 2.5.1.55, 4.1.2.16
   H2O + Phosphoenolpyruvate + D-Arabinose5-phosphate -> H+ + Phosphate + 3-Deoxy-D-manno-octulosonate8-phosphate  (cytosol)
   Genes: smc01027

12. 3-Deoxy-D-manno-octulosonate-8-phosphate 8-phosphohydrolase, EC 3.1.3.45
   H2O + 3-Deoxy-D-manno-octulosonate8-phosphate -> H+ + Phosphate + KDO  (cytosol)
   Genes: unknown gene

13. CTP:3-deoxy-D-manno-octulosonate cytidylyltransferase, EC 2.7.7.38
   CTP + KDO -> PPi + CMP-KDO  (cytosol)
   Genes: smc02898

14. sedoheptulose 7-phosphate isomerase, EC 5.3.1.28
   Sedoheptulose7-phosphate -> D-Glycero-D-manno-heptose7-phosphate  (cytosol)
   Genes: unknown gene

15. D-glycero-D-manno-heptose 7-phosphate kinase, EC 2.7.1.167
   ATP + D-Glycero-D-manno-heptose7-phosphate -> ADP + D-Glycero-D-manno-heptose1-7-bisphosphate  (cytosol)
   Genes: unknown gene

16. D-glycero-D-manno-heptose 1,7-bisphosphate phosphatase, EC 3.1.3.82
   H2O + D-Glycero-D-manno-heptose1-7-bisphosphate -> H+ + Phosphate + D-Glycero-D-manno-heptose1-phosphate  (cytosol)
   Genes: unknown gene

17. D-glycero-D-manno-hepose 1-phosphate adenyltransferase, EC 2.7.7.70
   ATP + D-Glycero-D-manno-heptose1-phosphate -> PPi + ADP-D-glycero-D-manno-heptose  (cytosol)
   Genes: unknown gene

18. ADP-D-glycero-D-manno-heptose 6-epimerase, EC 5.1.3.20
   ADP-D-glycero-D-manno-heptose -> ADP-L-glycero-D-manno-heptose  (cytosol)
   Genes: unknown gene

Genes: smc02091, smc01027, smc02089, smc04268, smc02898, smc01875, smc00892, smc02093

Subsystem: Lipopolysaccharide biosynthesis